A KEGG organism pathway
Organism: Panicum hallii (Hall's panicgrass) (Eukaryotes > Plants > Monocots > Grass family) (part 2 of 2)
Derived from the reference map by orthology, which does not show that the pathway is active here.

Reaction sequence 13:
(3) AMP => ADP. ATP + AMP <=> 2 ADP (R00127, EC 2.7.4.3). Catalysed by adenylate kinase: 112873588, 112885848, 112896173, 112896473, 112897653, 112900149, 112901977; adenylate kinase: 112879782.
(4) ADP => ATP. ATP + NDP <=> ADP + Nucleoside triphosphate (R00331, EC 2.7.4.6). Catalysed by nucleoside-diphosphate kinase: 112873962, 112878890, 112882077, 112887995, 112888061.

Reaction sequence 14:
(1) Octanoyl-[acp] => [Lipoyl-carrier protein E2]-N6-octanoyl-L-lysine. Octanoyl-[acp] + Lipoyl-carrier protein E2 <=> [Lipoyl-carrier protein E2]-N6-octanoyl-L-lysine + Acyl-carrier protein (R12427, EC 2.3.1.181). Catalysed by lipoyl(octanoyl) transferase: 112884067.
(2) [Lipoyl-carrier protein E2]-N6-octanoyl-L-lysine => Enzyme N6-(dihydrolipoyl)lysine. [Lipoyl-carrier protein E2]-N6-octanoyl-L-lysine + [Fe-S] cluster scaffold protein carrying a [4Fe-4S]2+ cluster + 2 S-Adenosyl-L-methionine + 2 Reduced [2Fe-2S] ferredoxin + 8 H+ <=> Enzyme N6-(dihydrolipoyl)lysine + [Fe-S] cluster scaffold protein + 2 Hydrogen sulfide + 4 Fe2+ + 2 L-Methionine + 2 5'-Deoxyadenosine + 2 Oxidized [2Fe-2S] ferredoxin (R12423, EC 2.8.1.8). Catalysed by lipoyl synthase: 112895321, 112899589.
(3) From the substrate of step 1: Octanoyl-[acp] => [Glycine cleavage system H]-N6-octanoyl-L-lysine. Octanoyl-[acp] + Glycine cleavage system H <=> [Glycine cleavage system H]-N6-octanoyl-L-lysine + Acyl-carrier protein (R12428, EC 2.3.1.181). Catalysed by lipoyl(octanoyl) transferase: 112884067; lipoyl(octanoyl) transferase 2: 112874567, 112874568.
(4) [Glycine cleavage system H]-N6-octanoyl-L-lysine => Dihydrolipoylprotein. [Glycine cleavage system H]-N6-octanoyl-L-lysine + [Fe-S] cluster scaffold protein carrying a [4Fe-4S]2+ cluster + 2 S-Adenosyl-L-methionine + 2 Reduced [2Fe-2S] ferredoxin + 8 H+ <=> Dihydrolipoylprotein + [Fe-S] cluster scaffold protein + 2 Hydrogen sulfide + 4 Fe2+ + 2 L-Methionine + 2 5'-Deoxyadenosine + 2 Oxidized [2Fe-2S] ferredoxin (R12424, EC 2.8.1.8). Catalysed by lipoyl synthase: 112895321, 112899589.

Reaction sequence 15:
(1) L-Glutamate => gamma-L-Glutamyl-L-cysteine. ATP + L-Glutamate + L-Cysteine <=> ADP + Orthophosphate + gamma-L-Glutamyl-L-cysteine (R00894, EC 6.3.2.2). Catalysed by glutamate---cysteine ligase: 112886149, 112894044.
(2) gamma-L-Glutamyl-L-cysteine => Glutathione. ATP + gamma-L-Glutamyl-L-cysteine + Glycine <=> ADP + Orthophosphate + Glutathione (R00497, EC 6.3.2.3). Catalysed by glutathione synthase: 112884660, 112892591, 112903410.

Reaction sequence 16:
(1) Homogentisate + all-trans-Nonaprenyl diphosphate => 2-Methyl-6-solanyl-1,4-benzoquinol. Homogentisate + all-trans-Nonaprenyl diphosphate <=> 2-Methyl-6-solanyl-1,4-benzoquinol + Diphosphate + CO2 (R08782, EC 2.5.1.117). Catalysed by homogentisate solanesyltransferase: 112879693.
(2) 2-Methyl-6-solanyl-1,4-benzoquinol => Plastoquinol-9. S-Adenosyl-L-methionine + 2-Methyl-6-solanyl-1,4-benzoquinol <=> S-Adenosyl-L-homocysteine + Plastoquinol-9 (R10709, EC 2.1.1.295). Catalysed by MPBQ/MSBQ methyltransferase: 112884253.

Reaction sequence 17 (genes listed for only part of it):
(1) Malonyl-[acyl-carrier protein] => Malonyl-[acp] methyl ester. Reaction R09543. No gene is listed for this step.
(2) Malonyl-[acp] methyl ester => 3-Ketoglutaryl-[acp] methyl ester. Malonyl-[acp] methyl ester + Malonyl-[acyl-carrier protein] <=> 3-Ketoglutaryl-[acp] methyl ester + CO2 + Acyl-carrier protein (R10115, EC 2.3.1.179). Catalysed by 3-oxoacyl-[acyl-carrier-protein] synthase II: 112875024, 112878935, 112882547, 112890678, 112898725.
(3) 3-Ketoglutaryl-[acp] methyl ester => 3-Hydroxyglutaryl-[acp] methyl ester. 3-Ketoglutaryl-[acp] methyl ester + NADPH + H+ <=> 3-Hydroxyglutaryl-[acp] methyl ester + NADP+ (R10116, EC 1.1.1.100). Catalysed by 3-oxoacyl-[acyl-carrier protein] reductase: 112876814, 112877089, 112880676, 112882784, 112887101, 112900232, 112901499.
(4) 3-Hydroxyglutaryl-[acp] methyl ester => Enoylglutaryl-[acp] methyl ester. 3-Hydroxyglutaryl-[acp] methyl ester <=> Enoylglutaryl-[acp] methyl ester + H2O (R10117, EC 4.2.1.59). Catalysed by 3-hydroxyacyl-[acyl-carrier-protein] dehydratase: 112883909, 112898564.
(5) Enoylglutaryl-[acp] methyl ester => Glutaryl-[acp] methyl ester. Enoylglutaryl-[acp] methyl ester + NADPH + H+ <=> Glutaryl-[acp] methyl ester + NADP+ (R10118, EC 1.3.1.10). Catalysed by enoyl-[acyl-carrier protein] reductase I: 112880560, 112898463.
(6) Glutaryl-[acp] methyl ester => 3-Ketopimeloyl-[acp] methyl ester. Glutaryl-[acp] methyl ester + Malonyl-[acyl-carrier protein] <=> 3-Ketopimeloyl-[acp] methyl ester + CO2 + Acyl-carrier protein (R10119, EC 2.3.1.179). Catalysed by 3-oxoacyl-[acyl-carrier-protein] synthase II: 112875024, 112878935, 112882547, 112890678, 112898725.
(7) 3-Ketopimeloyl-[acp] methyl ester => 3-Hydroxypimeloyl-[acp] methyl ester. 3-Ketopimeloyl-[acp] methyl ester + NADPH + H+ <=> 3-Hydroxypimeloyl-[acp] methyl ester + NADP+ (R10120, EC 1.1.1.100). Catalysed by 3-oxoacyl-[acyl-carrier protein] reductase: 112876814, 112877089, 112880676, 112882784, 112887101, 112900232, 112901499.
(8) 3-Hydroxypimeloyl-[acp] methyl ester => Enoylpimeloyl-[acp] methyl ester. 3-Hydroxypimeloyl-[acp] methyl ester <=> Enoylpimeloyl-[acp] methyl ester + H2O (R10121, EC 4.2.1.59). Catalysed by 3-hydroxyacyl-[acyl-carrier-protein] dehydratase: 112883909, 112898564.
(9) Enoylpimeloyl-[acp] methyl ester => Pimeloyl-[acyl-carrier protein] methyl ester. Enoylpimeloyl-[acp] methyl ester + NADPH + H+ <=> Pimeloyl-[acyl-carrier protein] methyl ester + NADP+ (R10122, EC 1.3.1.10). Catalysed by enoyl-[acyl-carrier protein] reductase I: 112880560, 112898463.
(10) Pimeloyl-[acyl-carrier protein] methyl ester => Pimeloyl-[acyl-carrier protein]. Reaction R09725. No gene is listed for this step.

Reaction sequence 18 (genes listed for only part of it):
(1) L-Glutamyl-tRNA(Glu) => (S)-4-Amino-5-oxopentanoate. Reaction R04109 (112874699), as in step 2 of reaction sequence 1.
(2) (S)-4-Amino-5-oxopentanoate => 5-Aminolevulinate. Reaction R02272 (112885687), as in step 3 of reaction sequence 1.
(3) 5-Aminolevulinate => Porphobilinogen. Reaction R00036 (112890262), as in step 4 of reaction sequence 1.
(4) Porphobilinogen => Hydroxymethylbilane. Reaction R00084 (112893494), as in step 5 of reaction sequence 1.
(5) Hydroxymethylbilane => Uroporphyrinogen III. Reaction R03165 (112900015), as in step 6 of reaction sequence 1.
(6) Uroporphyrinogen III => Coproporphyrinogen III. Reaction R03197 (112874565, 112893638), as in step 7 of reaction sequence 1.
(7) Coproporphyrinogen III => Coproporphyrin III. Coproporphyrinogen III + 3 Oxygen <=> Coproporphyrin III + 3 Hydrogen peroxide (R04178, EC 1.3.3.15). Catalysed by protoporphyrinogen/coproporphyrinogen III oxidase: 112894751, 112901303.
(8) Coproporphyrin III => Fe-coproporphyrin III. Fe-coproporphyrin III + 2 H+ <=> Coproporphyrin III + Fe2+ (R11329, EC 4.99.1.9). Catalysed by protoporphyrin/coproporphyrin ferrochelatase: 112881689, 112901438.
(9) Fe-coproporphyrin III => Heme. Reaction R11522. No gene is listed for this step.

Reaction sequence 19 (genes listed for only part of it):
(1) L-Glutamyl-tRNA(Glu) => (S)-4-Amino-5-oxopentanoate. Reaction R04109 (112874699), as in step 2 of reaction sequence 1.
(2) (S)-4-Amino-5-oxopentanoate => 5-Aminolevulinate. Reaction R02272 (112885687), as in step 3 of reaction sequence 1.
(3) 5-Aminolevulinate => Porphobilinogen. Reaction R00036 (112890262), as in step 4 of reaction sequence 1.
(4) Porphobilinogen => Hydroxymethylbilane. Reaction R00084 (112893494), as in step 5 of reaction sequence 1.
(5) Hydroxymethylbilane => Uroporphyrinogen III. Reaction R03165 (112900015), as in step 6 of reaction sequence 1.
(6) Uroporphyrinogen III => Precorrin 2. 2 S-Adenosyl-L-methionine + Uroporphyrinogen III <=> 2 S-Adenosyl-L-homocysteine + Precorrin 2 (R03194, EC 2.1.1.107). Catalysed by uroporphyrin-III C-methyltransferase: 112895725.
(7) Precorrin 2 => Sirohydrochlorin. Reaction R03947. No gene is listed for this step.
(8) Sirohydrochlorin => Siroheme. Siroheme + 2 H+ <=> Fe2+ + Sirohydrochlorin (R02864, EC 4.99.1.4). Catalysed by sirohydrochlorin ferrochelatase: 112879049.

Reaction sequence 20 (genes listed for only part of it):
(1) 4-Hydroxybenzoate + all-trans-Polyprenyl diphosphate => 4-Hydroxy-3-polyprenylbenzoate. all-trans-Polyprenyl diphosphate + 4-Hydroxybenzoate <=> 4-Hydroxy-3-polyprenylbenzoate + Diphosphate (R05000, EC 2.5.1.39). Catalysed by 4-hydroxybenzoate polyprenyltransferase: 112879070, 112890101, 112890507.
(2) 4-Hydroxy-3-polyprenylbenzoate => 3,4-Dihydroxy-5-polyprenylbenzoate. 4-Hydroxy-3-polyprenylbenzoate + 2 Reduced [2Fe-2S] ferredoxin + Oxygen + 2 H+ <=> 3,4-Dihydroxy-5-polyprenylbenzoate + 2 Oxidized [2Fe-2S] ferredoxin + H2O (R08770, EC 1.14.15.45). Catalysed by 4-hydroxy-3-polyprenylbenzoate 5-hydroxylase / 2-methoxy-6-polyprenylphenol 4-hydroxylase: 112875176.
(3) 3,4-Dihydroxy-5-polyprenylbenzoate => 3-Methoxy-4-hydroxy-5-polyprenylbenzoate. 3,4-Dihydroxy-5-polyprenylbenzoate + S-Adenosyl-L-methionine <=> 3-Methoxy-4-hydroxy-5-polyprenylbenzoate + S-Adenosyl-L-homocysteine (R08771, EC 2.1.1.114). Catalysed by polyprenyldihydroxybenzoate methyltransferase / 3-demethylubiquinol 3-O-methyltransferase: 112873851, 112891203.
(4) 3-Methoxy-4-hydroxy-5-polyprenylbenzoate => 2-Polyprenyl-6-methoxyphenol. 3-Methoxy-4-hydroxy-5-polyprenylbenzoate <=> 2-Polyprenyl-6-methoxyphenol + CO2 (R08772, EC 4.1.1.130). Catalysed by 4-hydroxy-3-methoxy-5-polyprenylbenzoate decarboxylase: 112899269.
(5) 2-Polyprenyl-6-methoxyphenol => 2-Methoxy-6-all-trans-polyprenyl-1,4-benzoquinol. 2-Polyprenyl-6-methoxyphenol + 2 Reduced [2Fe-2S] ferredoxin + Oxygen + 2 H+ <=> 2-Methoxy-6-all-trans-polyprenyl-1,4-benzoquinol + 2 Oxidized [2Fe-2S] ferredoxin + H2O (R13426, EC 1.14.15.46). Catalysed by 4-hydroxy-3-polyprenylbenzoate 5-hydroxylase / 2-methoxy-6-polyprenylphenol 4-hydroxylase: 112875176.
(6) 2-Methoxy-6-all-trans-polyprenyl-1,4-benzoquinol => 5-Methoxy-2-methyl-3-(all-trans-polyprenyl)benzene-1,4-diol. S-Adenosyl-L-methionine + 2-Methoxy-6-all-trans-polyprenyl-1,4-benzoquinol <=> S-Adenosyl-L-homocysteine + 5-Methoxy-2-methyl-3-(all-trans-polyprenyl)benzene-1,4-diol (R09737, EC 2.1.1.201). Catalysed by 2-methoxy-6-polyprenyl-1,4-benzoquinol methylase: 112902237.
(7) 5-Methoxy-2-methyl-3-(all-trans-polyprenyl)benzene-1,4-diol => 2-Polyprenyl-3-methyl-6-methoxy-1,4-benzoquinone. Reaction R13456. No gene is listed for this step.
(8) 2-Polyprenyl-3-methyl-6-methoxy-1,4-benzoquinone => 2-Polyprenyl-3-methyl-5-hydroxy-6-methoxy-1,4-benzoquinone. Reaction R13408. No gene is listed for this step.
(9) 2-Polyprenyl-3-methyl-5-hydroxy-6-methoxy-1,4-benzoquinone => Ubiquinone. 2-Polyprenyl-3-methyl-5-hydroxy-6-methoxy-1,4-benzoquinone + S-Adenosyl-L-methionine <=> Ubiquinone + S-Adenosyl-L-homocysteine (R08781, EC 2.1.1.64). Catalysed by polyprenyldihydroxybenzoate methyltransferase / 3-demethylubiquinol 3-O-methyltransferase: 112873851, 112891203.

Reaction sequence 21 (genes listed for only part of it):
(1) D-Glucose 1-phosphate => UDP-glucose. UTP + D-Glucose 1-phosphate <=> Diphosphate + UDP-glucose (R00289, EC 2.7.7.9). Catalysed by UTP--glucose-1-phosphate uridylyltransferase: 112879062, 112882698.
(2) UDP-glucose => UDP-glucuronate. UDP-glucose + H2O + 2 NAD+ <=> UDP-glucuronate + 2 NADH + 2 H+ (R00286, EC 1.1.1.22). Catalysed by UDPglucose 6-dehydrogenase: 112874773, 112876487, 112876618, 112882065, 112896969.
(3) UDP-glucuronate => beta-D-Glucuronoside. Reaction R01383. No gene is listed for this step.
(4) beta-D-Glucuronoside => D-Glucuronate. Reaction R01478. No gene is listed for this step.
(5) D-Glucuronate => L-Gulonate. L-Gulonate + NADP+ <=> D-Glucuronate + NADPH + H+ (R01481, EC 1.1.1.2). Catalysed by alcohol dehydrogenase (NADP+): 112884122, 112884123, 112884612, 112887771, 112892997, 112892998, 112892999, 112895028.
(6) L-Gulonate => L-Gulono-1,4-lactone. Reaction R02933. No gene is listed for this step.
(7) L-Gulono-1,4-lactone => Ascorbate. L-Gulono-1,4-lactone + Oxygen <=> L-xylo-Hexulonolactone + Hydrogen peroxide (R03184, EC 1.1.3.8). Catalysed by L-gulonolactone oxidase: 112873947, 112895835, 112896340, 112896444, 112896569, 112902233. Then: Ascorbate <=> L-xylo-Hexulonolactone (R00647). Non-enzymatic. Alternatively: L-Gulono-1,4-lactone + Oxygen <=> Ascorbate + Hydrogen peroxide (R10053, EC 1.1.3.8). Catalysed by L-gulonolactone oxidase: 112873947, 112895835, 112896340, 112896444, 112896569, 112902233.

Reaction sequence 22 (genes listed for only part of it):
(1) L-Valine <=> 3-Methyl-2-oxobutanoic acid. L-Valine + 2-Oxoglutarate <=> 3-Methyl-2-oxobutanoic acid + L-Glutamate (R01214, EC 2.6.1.42). Catalysed by branched-chain amino acid aminotransferase: 112872594, 112874239, 112878162, 112901472.
(2) 3-Methyl-2-oxobutanoic acid => 2-Dehydropantoate. 5,10-Methylenetetrahydrofolate + 3-Methyl-2-oxobutanoic acid + H2O <=> Tetrahydrofolate + 2-Dehydropantoate (R01226, EC 2.1.2.11). Catalysed by 3-methyl-2-oxobutanoate hydroxymethyltransferase: 112893570, 112895065.
(3) 2-Dehydropantoate => (R)-Pantoate. Reaction R02472. No gene is listed for this step.
(4) New starting compound: L-Aspartate => beta-Alanine. Reaction R00489. No gene is listed for this step.
(5) (R)-Pantoate + beta-Alanine => Pantothenate. ATP + (R)-Pantoate + beta-Alanine <=> AMP + Diphosphate + Pantothenate (R02473, EC 6.3.2.1). Catalysed by pantoate--beta-alanine ligase: 112873470, 112873493.

Reaction sequence 23 (genes listed for only part of it):
(1) Tetrahydrofolate => 5,10-Methylenetetrahydrofolate. 5,10-Methylenetetrahydrofolate + Glycine + H2O <=> Tetrahydrofolate + L-Serine (R00945, EC 2.1.2.1). Catalysed by glycine hydroxymethyltransferase: 112876228, 112886237, 112891548, 112893015, 112902407.
(2) 5,10-Methylenetetrahydrofolate <=> 5,10-Methenyltetrahydrofolate. Reaction R01220. No gene is listed for this step.
(3) 5,10-Methenyltetrahydrofolate <=> 10-Formyltetrahydrofolate. Reaction R01655. No gene is listed for this step.
(4) 10-Formyltetrahydrofolate => Tetrahydrofolate. Tetrahydrofolate + Formate + ATP <=> ADP + Orthophosphate + 10-Formyltetrahydrofolate (R00943, EC 6.3.4.3). Catalysed by formate--tetrahydrofolate ligase: 112881633.

Further reactions:
2-Oxo-3-hydroxy-4-phosphobutanoate <=> O-Phospho-4-hydroxy-L-threonine. O-Phospho-4-hydroxy-L-threonine + 2-Oxoglutarate <=> 2-Oxo-3-hydroxy-4-phosphobutanoate + L-Glutamate (R05085, EC 2.6.1.52). Catalysed by phosphoserine aminotransferase: 112877325.
Pyridoxine phosphate => Pyridoxal phosphate. Pyridoxine phosphate + Oxygen <=> Hydrogen peroxide + Pyridoxal phosphate (R00278, EC 1.4.3.5). Catalysed by pyridoxamine 5'-phosphate oxidase: 112872562.
L-Glutamine => Carbamoyl phosphate. 2 ATP + L-Glutamine + HCO3- + H2O <=> 2 ADP + Orthophosphate + L-Glutamate + Carbamoyl phosphate (R00575, EC 6.3.5.5). Catalysed by carbamoyl-phosphate synthase large subunit: 112892050; carbamoyl-phosphate synthase small subunit: 112872502.
Carbamoyl phosphate => N-Carbamoyl-L-aspartate. Carbamoyl phosphate + L-Aspartate <=> Orthophosphate + N-Carbamoyl-L-aspartate (R01397, EC 2.1.3.2). Catalysed by aspartate carbamoyltransferase catalytic subunit: 112896170.
N-Carbamoyl-L-aspartate => (S)-Dihydroorotate. (S)-Dihydroorotate + H2O <=> N-Carbamoyl-L-aspartate (R01993, EC 3.5.2.3). Catalysed by dihydroorotase: 112893610.
(S)-Dihydroorotate => Orotate. (S)-Dihydroorotate + Quinone <=> Orotate + Hydroquinone (R01868, EC 1.3.5.2). Catalysed by dihydroorotate dehydrogenase: 112901614.
Orotate + 5-Phospho-alpha-D-ribose 1-diphosphate => Orotidine 5'-phosphate. Orotidine 5'-phosphate + Diphosphate <=> Orotate + 5-Phospho-alpha-D-ribose 1-diphosphate (R01870, EC 2.4.2.10). Catalysed by uridine monophosphate synthetase: 112895515, 112895899.
Orotidine 5'-phosphate => UMP. Orotidine 5'-phosphate <=> UMP + CO2 (R00965, EC 4.1.1.23). Catalysed by uridine monophosphate synthetase: 112895515, 112895899.
3-Aminopropanal => beta-Alanine. 3-Aminopropanal + NAD+ + H2O <=> beta-Alanine + NADH + H+ (R00904, EC 1.2.1.3). Catalysed by aldehyde dehydrogenase (NAD+): 112886472, 112888498, 112888778, 112889437, 112898710, 112902359.
8-Amino-7-(carboxyamino)nonanoate => Dethiobiotin. 8-Amino-7-(carboxyamino)nonanoate + ATP <=> Dethiobiotin + ADP + Orthophosphate (R12934, EC 6.3.3.3). Catalysed by bifunctional dethiobiotin synthetase / spermidine---8-amino-7-oxononanoate transaminase: 112897207.
D-Ribose 5-phosphate + D-Glyceraldehyde 3-phosphate + L-Glutamine => Pyridoxal phosphate. D-Ribose 5-phosphate + D-Glyceraldehyde 3-phosphate + L-Glutamine <=> Pyridoxal phosphate + L-Glutamate + 3 H2O + Orthophosphate (R10089, EC 4.3.3.6). Catalysed by pyridoxal 5'-phosphate synthase pdxS subunit: 112883159, 112902765; pyridoxal 5'-phosphate synthase pdxT subunit: 112880616.
Chorismate => 4-Amino-4-deoxychorismate. Chorismate + L-Glutamine <=> 4-Amino-4-deoxychorismate + L-Glutamate (R01716, EC 2.6.1.85). Catalysed by para-aminobenzoate synthetase: 112889646.
4-Amino-4-deoxychorismate => 4-Aminobenzoate. 4-Amino-4-deoxychorismate <=> 4-Aminobenzoate + Pyruvate (R05553, EC 4.1.3.38). Catalysed by 4-amino-4-deoxychorismate lyase: 112876022, 112886298, 112893696.
Phylloquinone => Phylloquinol. Phylloquinone + NADH + H+ <=> Phylloquinol + NAD+ (R03816, EC 1.6.5.2). Catalysed by NAD(P)H dehydrogenase (quinone): 112875614, 112880703, 112885034, 112885066, 112894475, 112896699, 112902263.
Heme => Heme O. Heme + H2O + trans,trans-Farnesyl diphosphate <=> Heme O + Diphosphate (R07411, EC 2.5.1.141). Catalysed by heme o synthase: 112894651.
Heme O => Heme A. Heme O + H2O + 2 Acceptor <=> Heme A + 2 Reduced acceptor (R07412, EC 1.17.99.9). Catalysed by heme a synthase: 112898502.
GTP => 7,8-Dihydroneopterin 3'-triphosphate. GTP + H2O <=> 7,8-Dihydroneopterin 3'-triphosphate + Formate (R00424, EC 3.5.4.16). Catalysed by GTP cyclohydrolase IA: 112899397.
4-Methyl-5-(2-phosphooxyethyl)thiazole + 4-Amino-5-hydroxymethyl-2-methylpyrimidine diphosphate => Thiamin monophosphate. 4-Amino-5-hydroxymethyl-2-methylpyrimidine diphosphate + 4-Methyl-5-(2-phosphooxyethyl)thiazole <=> Diphosphate + Thiamin monophosphate (R03223, EC 2.5.1.3). Catalysed by hydroxymethylpyrimidine kinase / phosphomethylpyrimidine kinase / thiamine-phosphate diphosphorylase: 112886880.
Menaquinone => Menaquinol. Menaquinone + H+ + NADH <=> Menaquinol + NAD+ (R02964, EC 1.6.5.2). Catalysed by NAD(P)H dehydrogenase (quinone): 112875614, 112880703, 112885034, 112885066, 112894475, 112896699, 112902263.
NAD+ => NADP+. ATP + NAD+ <=> ADP + NADP+ (R00104, EC 2.7.1.23). Catalysed by NAD+ kinase: 112879742, 112887124, 112894615, 112902382.
Dihydrofolate <=> Folate. Dihydrofolate + NAD+ <=> Folate + NADH + H+ (R02235, EC 1.5.1.3). Catalysed by dihydrofolate reductase / thymidylate synthase: 112902480.
Folate => Tetrahydrofolate. Tetrahydrofolate + 2 NAD+ <=> Folate + 2 NADH + 2 H+ (R00937, EC 1.5.1.3). Catalysed by dihydrofolate reductase / thymidylate synthase: 112902480.
Tetrahydrofolate <=> THF-L-glutamate. ATP + Tetrahydrofolate + L-Glutamate <=> ADP + Orthophosphate + THF-L-glutamate (R00942, EC 6.3.2.17). Catalysed by folylpolyglutamate synthase: 112875648, 112876300.
Folate => Tetrahydrofolate. Tetrahydrofolate + 2 NADP+ <=> Folate + 2 NADPH + 2 H+ (R00940, EC 1.5.1.3). Catalysed by dihydrofolate reductase / thymidylate synthase: 112902480.
Dihydrofolate <=> Folate. Dihydrofolate + NADP+ <=> Folate + NADPH + H+ (R02236, EC 1.5.1.3). Catalysed by dihydrofolate reductase / thymidylate synthase: 112902480.
UDP-glucuronate <=> UDP-D-galacturonate (R01385, EC 5.1.3.6). Catalysed by UDP-glucuronate 4-epimerase: 112872888, 112877829, 112881785, 112890594, 112897101, 112897414.
4-Amino-5-hydroxymethyl-2-methylpyrimidine => 4-Amino-2-methyl-5-(phosphooxymethyl)pyrimidine. ATP + 4-Amino-5-hydroxymethyl-2-methylpyrimidine <=> ADP + 4-Amino-2-methyl-5-(phosphooxymethyl)pyrimidine (R03471, EC 2.7.1.49). Catalysed by hydroxymethylpyrimidine kinase / phosphomethylpyrimidine kinase / thiamine-phosphate diphosphorylase: 112886880.
5-(2-Hydroxyethyl)-4-methylthiazole => 4-Methyl-5-(2-phosphooxyethyl)thiazole. ATP + 5-(2-Hydroxyethyl)-4-methylthiazole <=> ADP + 4-Methyl-5-(2-phosphooxyethyl)thiazole (R04448, EC 2.7.1.50). Catalysed by hydroxyethylthiazole kinase: 112894229.
Enzyme N6-(dihydrolipoyl)lysine <=> Enzyme N6-(lipoyl)lysine. Enzyme N6-(dihydrolipoyl)lysine + NAD+ <=> Enzyme N6-(lipoyl)lysine + NADH + H+ (R07618, EC 1.8.1.4). Catalysed by dihydrolipoyl dehydrogenase: 112885869, 112886312, 112894117, 112895328.
Pyridoxal <=> Pyridoxal phosphate. Pyridoxal phosphate + H2O <=> Pyridoxal + Orthophosphate (R00173, EC 3.1.3.74). Catalysed by pyridoxal phosphate phosphatase PHOSPHO2: 112892193, 112900389.
Pyridoxal <=> Pyridoxal phosphate. ATP + Pyridoxal <=> ADP + Pyridoxal phosphate (R00174, EC 2.7.1.35). Catalysed by pyridoxine kinase: 112886953.
L-Methionine => S-Adenosyl-L-methionine. Orthophosphate + Diphosphate + S-Adenosyl-L-methionine <=> ATP + L-Methionine + H2O (R00177, EC 2.5.1.6). Catalysed by S-adenosylmethionine synthetase: 112875007, 112885019, 112893219, 112895814.
Nicotinate => Nicotinate D-ribonucleotide. Nicotinate D-ribonucleotide + Diphosphate + ADP + Orthophosphate <=> Nicotinate + 5-Phospho-alpha-D-ribose 1-diphosphate + ATP + H2O + H+ (R01724, EC 6.3.4.21). Catalysed by nicotinate phosphoribosyltransferase: 112876233, 112899791.
Pyridoxine <=> Pyridoxine phosphate. ATP + Pyridoxine <=> ADP + Pyridoxine phosphate (R01909, EC 2.7.1.35). Catalysed by pyridoxine kinase: 112886953.
Pyridoxine <=> Pyridoxine phosphate. Pyridoxine + Orthophosphate <=> Pyridoxine phosphate + H2O (R01911, EC 3.1.3.74). Catalysed by pyridoxal phosphate phosphatase PHOSPHO2: 112892193, 112900389.
3-(4-Hydroxyphenyl)pyruvate => Homogentisate. 3-(4-Hydroxyphenyl)pyruvate + Oxygen <=> Homogentisate + CO2 (R02521, EC 1.13.11.27). Catalysed by 4-hydroxyphenylpyruvate dioxygenase: 112874603.
L-Cysteine => [Enzyme]-S-sulfanylcysteine. [Enzyme]-cysteine + L-Cysteine <=> [Enzyme]-S-sulfanylcysteine + L-Alanine (R07460, EC 2.8.1.7). Catalysed by cysteine desulfurase: 112880730, 112888687.
THF-polyglutamate <=> THF-polyglutamate. ATP + THF-polyglutamate(n) + L-Glutamate <=> ADP + Orthophosphate + THF-polyglutamate(n+1) (R04241, EC 6.3.2.17). Catalysed by folylpolyglutamate synthase: 112875648, 112876300.
THF-polyglutamate => Tetrahydrofolate. THF-polyglutamate + (n-1) H2O <=> Tetrahydrofolate + (n-1) L-Glutamate (R04242, EC 3.4.19.9). Catalysed by gamma-glutamyl hydrolase: 112886673.

The pathway described above: Biosynthesis of cofactors - Panicum hallii (Hall's panicgrass)
KEGG pathway phai01240

Modules complete in this genome:
Tocopherol/tocotorienol biosynthesis, homogentisate + phytyl/geranylgeranyl-PP => tocopherol/tocotorienol (M00112)
Riboflavin biosynthesis, plants and bacteria, GTP => riboflavin/FMN/FAD (M00125)
Tetrahydrofolate biosynthesis, GTP => THF (M00126)
Adenine ribonucleotide biosynthesis, IMP => ADP,ATP (M00049)
Pyrimidine ribonucleotide biosynthesis, UMP => UDP/UTP,CDP/CTP (M00052)
Ascorbate biosynthesis, plants, fructose-6P => ascorbate (M00114)
NAD biosynthesis, aspartate => quinolinate => NAD (M00115)
Glutathione biosynthesis, glutamate => glutathione (M00118)
Coenzyme A biosynthesis, pantothenate => CoA (M00120)
Heme biosynthesis, plants and bacteria, glutamate => heme (M00121)
Biotin biosynthesis, pimeloyl-ACP/CoA => biotin (M00123)
Lipoic acid biosynthesis, plants and bacteria, octanoyl-ACP => dihydrolipoyl-E2/H (M00881)
Lipoic acid biosynthesis, eukaryotes, octanoyl-ACP => dihydrolipoyl-H (M00882)
Molybdenum cofactor biosynthesis, GTP => molybdenum cofactor (M00880)
Phylloquinone biosynthesis, chorismate (+ phytyl-PP) => phylloquinol (M00932)
Plastoquinone biosynthesis, homogentisate + solanesyl-PP => plastoquinol (M00933)
Pyridoxal phosphate biosynthesis, R5P + glyceraldehyde-3P + glutamine => pyridoxal-P (M00916)
Thiamine biosynthesis, plants, AIR (+ NAD+) => TMP/thiamine/TPP (M00897)
